# Thiamine metabolism - Picosynechococcus sp. PCC 7003
KEGG pathway syl00730
Organism: Picosynechococcus sp. PCC 7003 (Prokaryotes > Bacteria > Cyanobacteriota > Picosynechococcus)
Derived from the reference map by orthology, which does not show that the pathway is active here.
Class: Metabolism > Metabolism of cofactors and vitamins

[Thiamine biosynthesis, prokaryotes, AIR (+ DXP/tyrosine) => TMP/TPP (module M00127, partly present)]
1. Sulfur-carrier protein => Adenylyl-[sulfur-carrier protein]. Reaction R07459. No gene is listed for this step.
2. Adenylyl-[sulfur-carrier protein] => Thiocarboxy-[sulfur-carrier protein]. Reaction R07461. No gene is listed for this step.
3. New starting compound: L-Tyrosine => Iminoglycine. Reaction R10246. No gene is listed for this step.
4. 1-Deoxy-D-xylulose 5-phosphate + Iminoglycine + Thiocarboxy-[sulfur-carrier protein] => 2-[(2R,5Z)-2-Carboxy-4-methylthiazol-5(2H)-ylidene]ethyl phosphate. 1-Deoxy-D-xylulose 5-phosphate + Iminoglycine + Thiocarboxy-[sulfur-carrier protein] <=> 2-[(2R,5Z)-2-Carboxy-4-methylthiazol-5(2H)-ylidene]ethyl phosphate + Sulfur-carrier protein + 2 H2O (R10247, EC 2.8.1.10). Catalysed by thiazole synthase: AWQ21_09330.
5. 2-[(2R,5Z)-2-Carboxy-4-methylthiazol-5(2H)-ylidene]ethyl phosphate => 2-(2-Carboxy-4-methylthiazol-5-yl)ethyl phosphate. Reaction R09977. No gene is listed for this step.
6. New starting compound: Aminoimidazole ribotide => 4-Amino-2-methyl-5-(phosphooxymethyl)pyrimidine. Aminoimidazole ribotide + S-Adenosyl-L-methionine <=> 4-Amino-2-methyl-5-(phosphooxymethyl)pyrimidine + 5'-Deoxyadenosine + L-Methionine + Formate + CO (R03472, EC 4.1.99.17). Catalysed by phosphomethylpyrimidine synthase: AWQ21_05475.
7. 4-Amino-2-methyl-5-(phosphooxymethyl)pyrimidine => 4-Amino-5-hydroxymethyl-2-methylpyrimidine diphosphate. ATP + 4-Amino-2-methyl-5-(phosphooxymethyl)pyrimidine <=> ADP + 4-Amino-5-hydroxymethyl-2-methylpyrimidine diphosphate (R04509, EC 2.7.4.7). Catalysed by hydroxymethylpyrimidine/phosphomethylpyrimidine kinase: AWQ21_00125.
8. 4-Amino-5-hydroxymethyl-2-methylpyrimidine diphosphate + 2-(2-Carboxy-4-methylthiazol-5-yl)ethyl phosphate => Thiamin monophosphate. 4-Amino-5-hydroxymethyl-2-methylpyrimidine diphosphate + 2-(2-Carboxy-4-methylthiazol-5-yl)ethyl phosphate <=> Thiamin monophosphate + Diphosphate + CO2 (R10712, EC 2.5.1.3). Catalysed by thiamine-phosphate pyrophosphorylase: AWQ21_01400.
9. Thiamin monophosphate => Thiamin diphosphate. ATP + Thiamin monophosphate <=> ADP + Thiamin diphosphate (R00617, EC 2.7.4.16). Catalysed by thiamine-monophosphate kinase: AWQ21_06395.

[Thiamine salvage pathway, HMP/HET => TMP (module M00899, partly present)]
1. 5-(2-Hydroxyethyl)-4-methylthiazole => 4-Methyl-5-(2-phosphooxyethyl)thiazole. Reaction R04448. No gene is listed for this step.
2. New starting compound: 4-Amino-5-hydroxymethyl-2-methylpyrimidine => 4-Amino-2-methyl-5-(phosphooxymethyl)pyrimidine. ATP + 4-Amino-5-hydroxymethyl-2-methylpyrimidine <=> ADP + 4-Amino-2-methyl-5-(phosphooxymethyl)pyrimidine (R03471, EC 2.7.1.49). Catalysed by hydroxymethylpyrimidine/phosphomethylpyrimidine kinase: AWQ21_00125.
3. 4-Amino-2-methyl-5-(phosphooxymethyl)pyrimidine => 4-Amino-5-hydroxymethyl-2-methylpyrimidine diphosphate. Reaction R04509 (AWQ21_00125), as in step 7 of module M00127.
4. 4-Amino-5-hydroxymethyl-2-methylpyrimidine diphosphate + 4-Methyl-5-(2-phosphooxyethyl)thiazole => Thiamin monophosphate. 4-Amino-5-hydroxymethyl-2-methylpyrimidine diphosphate + 4-Methyl-5-(2-phosphooxyethyl)thiazole <=> Diphosphate + Thiamin monophosphate (R03223, EC 2.5.1.3). Catalysed by thiamine-phosphate pyrophosphorylase: AWQ21_01400.

[Further reactions]
  Thiamin monophosphate => Thiamine. Thiamin monophosphate + H2O <=> Thiamine + Orthophosphate (R02135, EC 3.1.3.100). Catalysed by ribosome biogenesis GTPase / thiamine phosphate phosphatase: AWQ21_02655, AWQ21_03470.
  Thiamin diphosphate => Thiamin monophosphate. Thiamin diphosphate + H2O <=> Thiamin monophosphate + Orthophosphate (R00615, EC 3.6.1.-). Catalysed by ribosome biogenesis GTPase / thiamine phosphate phosphatase: AWQ21_02655, AWQ21_03470.
  Thiamin diphosphate => Thiamin triphosphate. Thiamin diphosphate + ADP <=> Thiamin triphosphate + AMP (R11319, EC 2.7.4.3). Catalysed by adenylate kinase: AWQ21_04375.
  D-Glyceraldehyde 3-phosphate + Pyruvate => 1-Deoxy-D-xylulose 5-phosphate. Pyruvate + D-Glyceraldehyde 3-phosphate <=> 1-Deoxy-D-xylulose 5-phosphate + CO2 (R05636, EC 2.2.1.7). Catalysed by 1-deoxy-D-xylulose-5-phosphate synthase: AWQ21_05955.
  [Enzyme]-cysteine + L-Cysteine => [Enzyme]-S-sulfanylcysteine. [Enzyme]-cysteine + L-Cysteine <=> [Enzyme]-S-sulfanylcysteine + L-Alanine (R07460, EC 2.8.1.7). Catalysed by cysteine desulfurase: AWQ21_03950, AWQ21_05020.
